One subsystem of AGORA2 Desulfitobacterium hafniense DCB 2, a genome-scale metabolic model of Desulfitobacterium hafniense DCB 2, version 2.01: 6 reactions and 9 genes.

reaction | equation | compartment | EC | gene rule | PMID
5 carboxy 2 oxohept 3 enedioate decarboxylation | 5-Carboxy-2-oxohept-3-enedioate + H+ -> 2-Hydroxyhepta-2-4-dienedioate + CO2 | cytosol | 4.1.1.68 | DHAF_RS15245 or DHAF_RS01585 | -
2-hydroxyhepta-2,4-diene-1,7-dioate isomerase | 2-Hydroxyhepta-2-4-dienedioate <-> 2-Oxohept-3-ene-1,7-dioate | cytosol | 4.1.1.68 | DHAF_RS01585 or DHAF_RS15245 | -
2,4-dihydroxyhept-2-ene-1,7-dioic acid aldolase | 2,4-Dihydroxyhept-2-enedioate -> Pyruvate + Succinic semialdehyde | cytosol | 4.1.2.52 | DHAF_RS10310 | -
prephenate dehydrogenase | NAD+ + Prephenate -> 3-(4-hydroxyphenyl)pyruvate + CO2 + NADH | cytosol | 1.3.1.12 | DHAF_RS16940 | -
Tyrosine Transaminase | 2-Oxoglutarate + L-tyrosine <-> 3-(4-hydroxyphenyl)pyruvate + L-glutamate | cytosol | 2.6.1.1, 2.6.1.5, 2.6.1.57, 2.6.1.9 | (DHAF_RS11905 or DHAF_RS14715 or DHAF_RS11470 or DHAF_RS15445) or (DHAF_RS15445 or DHAF_RS11470) or (DHAF_RS07450 and unknown gene) | -
PrephenateNADP+ oxidoreductase(decarboxylating) | NADP+ + Prephenate -> 3-(4-hydroxyphenyl)pyruvate + CO2 + NADPH | cytosol | 1.3.1.13 | DHAF_RS16940 | -

Subsystem: Tyrosine metabolism